Thiamine metabolism in Shewanella piezotolerans WP3
Subsystem of KBase model GCF_000014885.1, a genome-scale metabolic model of Shewanella piezotolerans WP3. It holds 5 reactions and 3 genes.
The model file names no subsystems; reactions are grouped by the subsystem or pathway that their identifiers have in BiGG, VMH, KEGG or MetaCyc, so a group may be only a fragment of its pathway.

reaction | equation | compartment | EC | gene rule | PMID
ATP:4-amino-5-hydroxymethyl-2-methylpyrimidine 5-phosphotransferase | ATP + Toxopyrimidine <-> ADP + H+ + 4-Amino-5-phosphomethyl-2-methylpyrimidine | cytosol | 2.7.1.49 | SWP_RS10430 | -
ATP:4-amino-2-methyl-5-phosphomethylpyrimidine phosphotransferase | ATP + H+ + 4-Amino-5-phosphomethyl-2-methylpyrimidine <-> ADP + 4-Amino-2-methyl-5-diphosphomethylpyrimidine | cytosol | 2.7.4.7 | SWP_RS10430 | -
2-methyl-4-amino-5-hydroxymethylpyrimidine-diphosphate:4-methyl-5-(2-phosphoethyl)-thiazole 2-methyl-4-aminopyridine-5-methenyltransferase | 4-Methyl-5--2-phosphoethyl-thiazole + 4-Amino-2-methyl-5-diphosphomethylpyrimidine <-> PPi + Thiamine phosphate | cytosol | 2.5.1.3 | SWP_RS10430 | -
ATP:thiamin-phosphate phosphotransferase | ATP + H+ + Thiamine phosphate <-> ADP + TPP | cytosol | 2.7.4.16 | SWP_RS05940 | -
1-Deoxy-D-xylulose-5-phosphate pyruvate-lyase (carboxylating) | Pyruvate + H+ + Glyceraldehyde3-phosphate -> CO2 + 1-deoxy-D-xylulose5-phosphate | cytosol | 2.2.1.7 | SWP_RS16145 | -